One subsystem of AGORA2 Bifidobacterium animalis lactis Bl 04 ATCC SD5219, a genome-scale metabolic model of Bifidobacterium animalis lactis Bl 04 ATCC SD5219, version 2.01: 3 reactions and 6 genes.

1. Arogenate dehydrogenase (NAD+), EC 1.3.1.43
   L-Arogenate + NAD+ <-> CO2 + NADH + L-tyrosine  (cytosol)
   Genes: 580050.3.1149_22.peg

2. Arogenate dehydrogenase (NADP+), EC 1.3.1.78
   L-Arogenate + NADP+ <-> CO2 + NADPH + L-tyrosine  (cytosol)
   Genes: 580050.13.peg.1156

3. Tyrosine Transaminase, EC 2.6.1.1, 2.6.1.5, 2.6.1.57, 2.6.1.9
   2-Oxoglutarate + L-tyrosine <-> 3-(4-hydroxyphenyl)pyruvate + L-glutamate  (cytosol)
   Genes: 580050.3.1226_20.peg or 580050.3.1273_21.peg or 580050.3.258_21_16.peg or 580050.3.258_21_16.peg or 580050.3.312_21.peg

Subsystem: Tyrosine metabolism